Cardiolipin Biosynthesis CL(13:0/i-14:0/i-19:0/22:0) (SMP0272095)

Organism: Mus musculus
Category: Metabolite Pathway / Metabolic

Description:
Cardiolipin (CL) is an important component of the inner mitochondrial membrane where it constitutes about 20% of the total lipid composition. It is essential for the optimal function of numerous enzymes that are involved in mitochondrial energy metabolism (Wikipedia). Cardiolipin biosynthesis occurs mainly in the mitochondria, but there also exists an alternative synthesis route for CDP-diacylglycerol that takes place in the endoplasmic reticulum. This second route may supplement this pathway. All membrane-localized enzymes are coloured dark green in the image. First, dihydroxyacetone phosphate (or glycerone phosphate) from glycolysis is used by the cytosolic enzyme glycerol-3-phosphate dehydrogenase [NAD(+)] to synthesize sn-glycerol 3-phosphate. Second, the mitochondrial outer membrane enzyme glycerol-3-phosphate acyltransferase esterifies an acyl-group to the sn-1 position of sn-glycerol 3-phosphate to form 1-acyl-sn-glycerol 3-phosphate (lysophosphatidic acid or LPA). Third, the enzyme 1-acyl-sn-glycerol-3-phosphate acyltransferase converts LPA into phosphatidic acid (PA or 1,2-diacyl-sn-glycerol 3-phosphate) by esterifying an acyl-group to the sn-2 position of the glycerol backbone. PA is then transferred to the inner mitochondrial membrane to continue cardiolipin synthesis. Fourth, magnesium-dependent phosphatidate cytidylyltransferase catalyzes the conversion of PA into CDP-diacylglycerol. Fifth, CDP-diacylglycerol--glycerol-3-phosphate 3-phosphatidyltransferase synthesizes phosphatidylglycerophosphate (PGP). Sixth, phosphatidylglycerophosphatase and protein-tyrosine phosphatase dephosphorylates PGP to form phosphatidylglycerol (PG). Last, cardiolipin synthase catalyzes the synthesis of cardiolipin by transferring a phosphatidyl group from a second CDP-diacylglycerol to PG. It requires a divalent metal cation cofactor.

References:
PMID 3027100, PMID 3755721, PMID 3015943, PMID 1721057, PMID 16682971, PMID 16141072